Fatty acid biosynthesis in Klebsiella pneumoniae VAKPC252
Subsystem of AGORA2 Klebsiella pneumoniae VAKPC252, a genome-scale metabolic model of Klebsiella pneumoniae VAKPC252, version 2.01. It holds 3 reactions and 4 genes.
Reactions are grouped by the subsystem they have in other AGORA2 strains.

1. 3-Hydroxy-OPC4-CoA :NAD+ Oxidoreductase (HOPC4OR)
   3-Hydroxy-OPC4-CoA + Nicotinamide adenine dinucleotide <-> 3-Oxo-OPC4-CoA + proton + Nicotinamide adenine dinucleotide - reduced  (cytoplasm)
   Genes: HK40_RS19500 or HK40_RS20775 or WP_071526697.1 or HK40_RS01375

2. 3-Hydroxy-OPC6-CoA:NAD+ Oxidoreductase (HOPC6OR)
   3-Hydroxy-OPC6-CoA + Nicotinamide adenine dinucleotide <-> 3-Oxo-OPC6-CoA + proton + Nicotinamide adenine dinucleotide - reduced  (cytoplasm)
   Genes: HK40_RS19500 or HK40_RS20775 or HK40_RS01375 or WP_071526697.1

3. 3-Hydroxy-OPC8-CoA:NAD+ Oxidoreductase (HOPC8OR)
   3-Hydroxy-OPC8-CoA + Nicotinamide adenine dinucleotide <-> 3-Oxo-OPC8-CoA + proton + Nicotinamide adenine dinucleotide - reduced  (cytoplasm)
   Genes: HK40_RS19500 or HK40_RS20775 or WP_071526697.1 or HK40_RS01375

Genes: HK40_RS19500, HK40_RS20775, WP_071526697.1, HK40_RS01375